sulfur assimilation in an organism or community that the file does not name
Subsystem of Model Exported from COBRA Toolbox (emilpaulitz/PCM), a genome-scale metabolic model of an organism or community that the file does not name. It holds 7 reactions and 7 genes.

1. APS reductase (APSR_h_EXP_1), EC 1.8.4.9
   2 Glutathione + Adenosine 5-phosphosulfate + 1.4036 prot_G00203 -> Adenosine 5-monophosphate + 2 H+, proton + Sulfite + Glutathione disulfide  (chloroplast)
   Genes: ATTsu_0_1G55180

2. ATP sulfurylase (ATPSL_h_EXP_1), EC 2.7.7.4
   Adenosine 5-triphosphate + H+, proton + Sulfate + 7.91904 prot_G00783 -> Diphosphate, Pyrophosphate + Adenosine 5-phosphosulfate  (chloroplast)
   Genes: ATTsu_0_3G32160

3. APS reductase (APSR_h_EXP_2), EC 1.8.4.9
   2 Glutathione + Adenosine 5-phosphosulfate + 1.43436 prot_G01119 -> Adenosine 5-monophosphate + 2 H+, proton + Sulfite + Glutathione disulfide  (chloroplast)
   Genes: ATTsu_0_4G14820

4. ATP sulfurylase (ATPSL_h_EXP_2), EC 2.7.7.4
   Adenosine 5-triphosphate + H+, proton + Sulfate + 5.7425 prot_G01082 -> Diphosphate, Pyrophosphate + Adenosine 5-phosphosulfate  (chloroplast)
   Genes: ATTsu_0_4G21970

5. APS reductase (APSR_h_EXP_3), EC 1.8.4.9
   2 Glutathione + Adenosine 5-phosphosulfate + 1.40251 prot_G01054 -> Adenosine 5-monophosphate + 2 H+, proton + Sulfite + Glutathione disulfide  (chloroplast)
   Genes: ATTsu_0_4G29270

6. ATP sulfurylase (ATPSL_h_EXP_3), EC 2.7.7.4
   Adenosine 5-triphosphate + H+, proton + Sulfate + 5.76883 prot_G01464 -> Diphosphate, Pyrophosphate + Adenosine 5-phosphosulfate  (chloroplast)
   Genes: ATTsu_0_5G43160

7. SO3 reductase (SO3R_h), EC 1.8.7.1
   7 H+, proton + Sulfite + 6 Reduced ferredoxin + 1.84182 prot_G01361 -> 3 H2O, water + 6 Oxidized ferredoxin + Hydrosulfide  (chloroplast)
   Genes: ATTsu_0_5G13470

Genes: ATTsu_0_1G55180, ATTsu_0_4G14820, ATTsu_0_4G29270, ATTsu_0_3G32160, ATTsu_0_4G21970, ATTsu_0_5G43160, ATTsu_0_5G13470